SRR9275144.asm1 (Gibbons-Lab/2021_microbiome_course_data): Amino acids and related molecules
Organism: an organism or community that the file does not name
17 reactions and 11 genes.
The model file names no subsystems; reactions are grouped by the subsystem or pathway that their identifiers have in BiGG, VMH, KEGG or MetaCyc, so a group may be only a fragment of its pathway.

1. Tetrahydrodipicolinate acetyltransferase (APATi), EC 2.3.1.-, 2.3.1.89
   Acetyl-CoA + H2O + 2,3,4,5-Tetrahydrodipicolinate ⇌ N Acetyl L 2 amino 6 oxopimelate + CoA  (cytosol)

2. Acetyl L L diaminopimelate aminotransferase (APTA1i)
   N Acetyl L 2 amino 6 oxopimelate + L-Glutamate → N6 Acetyl LL 2 6 diaminopimelate + 2-Oxoglutarate  (cytosol)
   Genes: k141_13_21

3. N6 acetyl LL 2 6 diaminoheptanedioate amidohydrolase (ADPDA)
   N6 Acetyl LL 2 6 diaminopimelate + H2O ⇌ LL-2,6-Diaminoheptanedioate + Acetate  (cytosol)

4. Histidinol phosphate transaminase (HSTPTr), EC 2.6.1.9
   L-Glutamate + 3-(Imidazol-4-yl)-2-oxopropyl phosphate ⇌ 2-Oxoglutarate + L-Histidinol phosphate  (cytosol)
   Genes: k141_58_23

5. Ornithine transaminase (ORNTA_1), EC 2.6.1.13
   2-Oxoglutarate + L Ornithine → L-Glutamate 5-semialdehyde + L-Glutamate  (cytosol)
   Genes: k141_83_19

6. Ornithine transacetylase (ORNTAC_1), EC 2.3.1.35
   N2-Acetyl-L-ornithine + L-Glutamate ⇌ N-Acetyl-L-glutamate + L Ornithine  (cytosol)

7. Dihydroxy acid dehydratase  2 3 dihydroxy 3 methylpentanoate (DHAD3)
   (R)-2,3-Dihydroxy-3-methylpentanoate → R 2 Oxo 3 methylpentanoate + H2O  (cytosol)
   Genes: k141_107_92

8. Isoleucine dehydrogenase (ILEDHr), EC 1.4.1.20, 1.4.1.9
   H2O + L-Isoleucine + NAD+ ⇌ R 2 Oxo 3 methylpentanoate + H+ + NADH + Ammonium  (cytosol)

9. Imidazole glycerol 3 phosphate synthase (IG3PS_1), EC 2.4.2.-, 4.1.3.-
   L-Glutamine + 5-[(5-phospho-1-deoxyribulos-1-ylamino)methylideneamino]-1-(5-phosphoribosyl)imidazole-4-carboxamide → 5-Amino-1-(5-Phospho-D-ribosyl)imidazole-4-carboxamide + D-erythro-1-(Imidazol-4-yl)glycerol 3-phosphate + L-Glutamate + H+  (cytosol)
   Genes: k141_50_168 or (k141_50_168 and k141_50_170)

10. Imidazoleglycerol phosphate dehydratase (IGPDH_1), EC 4.2.1.19
   D-erythro-1-(Imidazol-4-yl)glycerol 3-phosphate → H2O + 3-(Imidazol-4-yl)-2-oxopropyl phosphate  (cytosol)
   Genes: k141_58_24

11. Imidazolonepropionase (IZPN_1), EC 3.5.2.7
   4-Imidazolone-5-propanoate + H2O → N-Formimidoyl-L-glutamate  (cytosol)
   Genes: k141_113_72

12. L methionine R oxide reductase  trdrd (METSR_R1)
   L methionine R oxide + Reduced thioredoxin → H2O + L-Methionine + Oxidized thioredoxin  (cytosol)

13. L methionine S oxide reductase  trdrd (METSR_S1), EC 1.8.4.13, 1.8.4.14
   L Methionine S oxide + Reduced thioredoxin → H2O + L-Methionine + Oxidized thioredoxin  (cytosol)

14. Phosphoribosyl AMP cyclohydrolase (PRAMPC_1), EC 3.5.4.19
   H2O + 1-(5-Phosphoribosyl)-AMP → 1-(5-Phosphoribosyl)-5-[(5-phosphoribosylamino)methylideneamino]imidazole-4-carboxamide  (cytosol)
   Genes: k141_50_167

15. Sulfinoalanine decarboxylase (SALADC2), EC 4.1.1.15, 4.1.1.29
   L-Cysteate + H+ → CO2 + Taurine  (cytosol)

16. Tryptophanase  L cysteine (TRPAS1), EC 4.4.1.1, 4.4.1.28, 4.4.1.8
   L-Cysteine + H2O → Hydrogen sulfide + Ammonium + Pyruvate  (cytosol)
   Genes: k141_130_95

17. 2 keto 4 methylthiobutyrate transamination (UNK5)
   2-keto-4-methylthiobutyrate + L-Aspartate → L-Methionine + Oxaloacetate  (cytosol)
   Genes: k141_73_49